Aquifex aeolicus VF5 SEED model (Fxe/biomodels): Arginine Biosynthesis
Organism: Aquifex aeolicus VF5
8 reactions and 7 genes.

1. N2-Acetyl-L-ornithine:2-oxoglutarate aminotransferase (rxn01637), EC 2.6.1.11
   2-Oxoglutarate + N-Acetylornithine <-> L-Glutamate + 2-Acetamido-5-oxopentanoate  (cytosol)
   Genes: peg.16

2. Acetyl-CoA:L-glutamate N-acetyltransferase (rxn00192), EC 2.3.1.1
   Acetyl-CoA + L-Glutamate -> CoA + H+ + N-Acetyl-L-glutamate  (cytosol)
   Genes: peg.678

3. ATP:N-acetyl-L-glutamate 5-phosphotransferase (rxn01917), EC 2.7.2.8
   ATP + H+ + N-Acetyl-L-glutamate <-> ADP + n-acetylglutamyl-phosphate  (cytosol)
   Genes: peg.1432

4. N-Acetyl-L-glutamate-5-semialdehyde:NADP+ 5-oxidoreductase (rxn02465), EC 1.2.1.38
   NADPH + n-acetylglutamyl-phosphate -> NADP + Phosphate + 2-Acetamido-5-oxopentanoate  (cytosol)
   Genes: peg.1307

5. N2-Acetyl-L-ornithine:L-glutamate N-acetyltransferase (rxn01636), EC 2.3.1.35
   L-Glutamate + N-Acetylornithine <-> Ornithine + N-Acetyl-L-glutamate  (cytosol)
   Genes: peg.678

6. Carbamoyl-phosphate:L-ornithine carbamoyltransferase (rxn01019), EC 2.1.3.3
   Ornithine + Carbamoylphosphate -> Phosphate + 2 H+ + Citrulline  (cytosol)
   Genes: peg.1188

7. L-Citrulline:L-aspartate ligase (AMP-forming) (rxn01434), EC 6.3.4.5
   ATP + L-Aspartate + Citrulline <-> PPi + AMP + L-Argininosuccinate  (cytosol)
   Genes: peg.792

8. N-(L-Argininosuccinate) arginie-lyase (rxn00802), EC 4.3.2.1
   L-Argininosuccinate <-> L-Arginine + Fumarate  (cytosol)
   Genes: peg.962